One subsystem of Gut microbiome atlas model msp_0131, a genome-scale metabolic model of Phascolarctobacterium faecium (metagenomic species pangenome msp_0131): 18 reactions.
The model file names no subsystems; reactions are grouped by the subsystem or pathway that their identifiers have in BiGG, VMH, KEGG or MetaCyc, so a group may be only a fragment of its pathway.

- H2O + 2-Oxoglutaramate -> NH3 + 2-Oxoglutarate in the cytosol. 2-Oxoglutaramate amidohydrolase (EC 3.5.1.3), no gene assigned.
- NADPH + 2-Oxoglutarate + L-Glutamine + H+ -> NADP + 2 L-Glutamate in the cytosol. L-Glutamate:NADP+ oxidoreductase (transaminating) (EC 1.4.1.13), no gene assigned.
- ATP + NH3 + L-Glutamate -> ADP + Phosphate + L-Glutamine + H+ in the cytosol. L-Glutamate:ammonia ligase (ADP-forming) (EC 6.3.1.2), no gene assigned.
- H2O + L-Glutamine -> NH3 + L-Glutamate in the cytosol. L-Glutamine amidohydrolase (EC 3.5.1.2, 3.5.1.38, 6.3.5.5), no gene assigned.
- 2-Oxoglutarate + L-Aspartate <-> L-Glutamate + Oxaloacetate in the cytosol. L-Aspartate:2-oxoglutarate aminotransferase (EC 2.6.1.1), no gene assigned.
- 2-Oxoglutarate + GABA <-> L-Glutamate + 4-Oxobutanoate in the cytosol. 4-Aminobutanoate:2-oxoglutarate aminotransferase (EC 2.6.1.19), no gene assigned.
- H2O + NAD + 4-Oxobutanoate -> NADH + Succinate + 2 H+ in the cytosol. Succinate-semialdehyde:NAD+ oxidoreductase (EC 1.2.1.16, 1.2.1.24), no gene assigned.
- H2O + NADP + 4-Oxobutanoate -> NADPH + Succinate + 2 H+ in the cytosol. Succinate-semialdehyde:NADP+ oxidoreductase (EC 1.2.1.16), no gene assigned.
- H2O + ATP + L-Aspartate + L-Glutamine -> PPi + AMP + L-Glutamate + L-Asparagine in the cytosol. L-aspartate:L-glutamine amido-ligase (AMP-forming) (EC 6.3.5.4), no gene assigned.
- H2O + L-Asparagine -> NH3 + L-Aspartate in the cytosol. L-Asparagine amidohydrolase (EC 3.5.1.1, 3.5.1.38), no gene assigned.
- L-Aspartate <-> D-Aspartate in the cytosol. L-Aspartate racemase (EC 5.1.1.13), no gene assigned.
- ATP + L-Aspartate + Citrulline <-> PPi + AMP + L-Argininosuccinate in the cytosol. L-Citrulline:L-aspartate ligase (AMP-forming) (EC 6.3.4.5), no gene assigned.
- L-Argininosuccinate -> L-Arginine + Fumarate in the cytosol. N-(L-Argininosuccinate) arginie-lyase (EC 4.3.2.1), no gene assigned.
- L-Glutamine + D-fructose-6-phosphate -> L-Glutamate + D-Glucosamine phosphate in the cytosol. L-Glutamine:D-fructose-6-phosphate aminotransferase (hexose (EC 2.6.1.16), no gene assigned.
- NADH + NH3 + 2-Oxoglutarate + H+ -> H2O + NAD + L-Glutamate in the cytosol. L-Glutamate:NAD+ oxidoreductase (deaminating) (EC 1.4.1.2, 1.4.1.3, 1.4.1.4), no gene assigned.
- NADPH + NH3 + 2-Oxoglutarate + H+ -> H2O + NADP + L-Glutamate in the cytosol. L-Glutamate:NADP+ oxidoreductase (deaminating) (EC 1.4.1.3, 1.4.1.4), no gene assigned.
- H2O + 2-Oxosuccinamate -> NH3 + Oxaloacetate in the cytosol. 2-Oxosuccinamate amidohydrolase (EC 3.5.1.3), no gene assigned.
- L-Alanine + Glyoxalate <-> Pyruvate + Glycine in the cytosol. L-Alanine:glyoxylate aminotransferase (EC 2.6.1.44), no gene assigned.

Subsystem: Alanine, aspartate and glutamate metabolism